Cardiolipin Biosynthesis CL(i-12:0/15:0/a-15:0/a-17:0) (SMP0679585)

Organism: Rattus norvegicus
Category: Metabolite Pathway / Metabolic
Propagated by homology from SMP0232461

Summary:
Cardiolipin (CL) is an important component of the inner mitochondrial membrane where it constitutes about 20% of the total lipid composition. It is essential for the optimal function of numerous enzymes that are involved in mitochondrial energy metabolism (Wikipedia). Cardiolipin biosynthesis occurs mainly in the mitochondria, but there also exists an alternative synthesis route for CDP-diacylglycerol that takes place in the endoplasmic reticulum. This second route may supplement this pathway. All membrane-localized enzymes are coloured dark green in the image. First, dihydroxyacetone phosphate (or glycerone phosphate) from glycolysis is used by the cytosolic enzyme glycerol-3-phosphate dehydrogenase [NAD(+)] to synthesize sn-glycerol 3-phosphate. Second, the mitochondrial outer membrane enzyme glycerol-3-phosphate acyltransferase esterifies an acyl-group to the sn-1 position of sn-glycerol 3-phosphate to form 1-acyl-sn-glycerol 3-phosphate (lysophosphatidic acid or LPA). Third, the enzyme 1-acyl-sn-glycerol-3-phosphate acyltransferase converts LPA into phosphatidic acid (PA or 1,2-diacyl-sn-glycerol 3-phosphate) by esterifying an acyl-group to the sn-2 position of the glycerol backbone. PA is then transferred to the inner mitochondrial membrane to continue cardiolipin synthesis. Fourth, magnesium-dependent phosphatidate cytidylyltransferase catalyzes the conversion of PA into CDP-diacylglycerol. Fifth, CDP-diacylglycerol--glycerol-3-phosphate 3-phosphatidyltransferase synthesizes phosphatidylglycerophosphate (PGP). Sixth, phosphatidylglycerophosphatase and protein-tyrosine phosphatase dephosphorylates PGP to form phosphatidylglycerol (PG). Last, cardiolipin synthase catalyzes the synthesis of cardiolipin by transferring a phosphatidyl group from a second CDP-diacylglycerol to PG. It requires a divalent metal cation cofactor.

References:
PMID 15057822, PMID 22673903, PMID 15489334, PMID 15632090